Pantothenate and CoA biosynthesis in Atopobium parvulum (strain ATCC 33793 / DSM 20469 / JCM 10300 / VPI 0546)
Subsystem of Path2Models BMID000000140485, a genome-scale metabolic model of Atopobium parvulum (strain ATCC 33793 / DSM 20469 / JCM 10300 / VPI 0546). It holds 15 reactions and 14 genes.
The model assigns no subsystems; reactions are grouped by the KEGG pathway of their KEGG reaction, so a group may be only a fragment of its pathway. Arrows are two-way because the pipeline did not curate directions.

1. L-Valine:2-oxoglutarate aminotransferase (MNXR32586_i), EC 2.6.1.42, 2.6.1.6
   3-methyl-2-oxobutanoate + L-glutamate ⇌ L-valine zwitterion + 2-oxoglutarate  (intracellular)
   Genes: APAR_RS05490 [Apar_1071] or MetaCyc_GH57_1106_MONOMER
   KEGG R01214

2. ATP:dephospho-CoA 3'-phosphotransferase (MNXR1772_i), EC 2.7.1.24
   H(+) + CoA + ADP ⇌ ATP + 3'-dephospho-CoA(2-)  (intracellular)
   Genes: coaE [Apar_0948] or MetaCyc_GH57_981_MONOMER
   KEGG R00130

3. ATP:pantetheine-4'-phosphate adenylyltransferase (MNXR4514_i), EC 2.7.7.3
   H(+) + ATP + D-pantetheine 4'-phosphate ⇌ diphosphate(3-) + 3'-dephospho-CoA(2-)  (intracellular)
   Genes: coaD [Apar_0858] or MetaCyc_GH57_886_MONOMER
   KEGG R03035

4. Dephospho-CoA nucleotidohydrolase (MNXR1773_i), EC 3.6.1.9
   H2O + 3'-dephospho-CoA(2-) ⇌ 2 H(+) + AMP + D-pantetheine 4'-phosphate  (intracellular)
   Genes: coaD [Apar_0858]
   KEGG R03036

5. ATP:pantothenate 4'-phosphotransferase (MNXR5843_i), EC 2.7.1.33, 2.7.1.34
   H(+) + D-pantetheine 4'-phosphate + ADP ⇌ pantetheine + ATP  (intracellular)
   Genes: APAR_RS00590 [Apar_0113]
   KEGG R02971

6. N-[(R)-4'-Phosphopantothenoyl]-L-cysteine carboxy-lyase (MNXR4382_i), EC 4.1.1.36
   H(+) + N-[(R)-4-phosphonatopantothenoyl]-L-cysteinate ⇌ CO(2) + D-pantetheine 4'-phosphate  (intracellular)
   Genes: coaBC [Apar_0734] or MetaCyc_GH57_760_MONOMER
   KEGG R03269

7. N-Carbamoyl-beta-alanine amidohydrolase (MNXR5290_i), EC 3.5.1.6
   2 H(+) + H2O + N-carbamoyl-beta-alaninate ⇌ CO(2) + beta-alanine zwitterion + NH4(+)  (intracellular)
   KEGG R00905

8. [Acyl-carrier-protein] 4'-pantetheine-phosphohydrolase (MNXR35616_i), EC 3.1.4.14
   H2O + holo-[acyl-carrier protein] ⇌ apo-[acyl-carrier protein] + D-pantetheine 4'-phosphate  (intracellular)
   KEGG R01623

9. CoA:apo-[acyl-carrier-protein] pantetheinephosphotransferase (MNXR35618_i), EC 2.7.8.-, 2.7.8.7
   CoA + apo-[acyl-carrier protein] ⇌ adenosine 3',5'-bisphosphate + holo-[acyl-carrier protein]  (intracellular)
   Genes: acpS [Apar_1247] or MetaCyc_GH57_1288_MONOMER
   KEGG R01625

10. (R)-4'-Phosphopantothenate:L-cysteine ligase (MNXR4401_i), EC 6.3.2.5
   H(+) + diphosphate(3-) + AMP + N-[(R)-4-phosphonatopantothenoyl]-L-cysteinate ⇌ ATP + (R)-4'-phosphopantothenate + L-cysteine zwitterion  (intracellular)
   Genes: coaBC [Apar_0734]
   KEGG R04230

11. (R)-4'-Phosphopantothenate:L-cysteine ligase (MNXR4400_i), EC 6.3.2.5
   (R)-4'-phosphopantothenate + L-cysteine zwitterion + CTP(3-) ⇌ H(+) + diphosphate(3-) + CMP + N-[(R)-4-phosphonatopantothenoyl]-L-cysteinate  (intracellular)
   Genes: coaBC [Apar_0734] or MetaCyc_GH57_760_MONOMER
   KEGG R04231

12. ATP:pantothenate 4'-phosphotransferase (MNXR15661_i), EC 2.7.1.33
   H(+) + N-[(R)-4-phosphonatopantothenoyl]-L-cysteinate + ADP ⇌ ATP + N-[(R)-pantothenoyl]-L-cysteinate  (intracellular)
   Genes: APAR_RS00590 [Apar_0113]
   KEGG R04391

13. ATP:pantothenate 4'-phosphotransferase (MNXR4362_i), EC 2.7.1.33
   H(+) + (R)-4'-phosphopantothenate + ADP ⇌ ATP + (R)-pantothenate  (intracellular)
   Genes: APAR_RS00590 [Apar_0113]
   KEGG R03018

14. 5,6-Dihydrouracil:NADP+ oxidoreductase (MNXR1810_i), EC 1.3.1.1, 1.3.1.2
   H(+) + uracil + NADPH ⇌ NADP(+) + 5,6-dihydrouracil  (intracellular)
   KEGG R00978

15. 5,6-Dihydrouracil amidohydrolase (MNXR1580_i), EC 3.5.2.2
   H2O + 5,6-dihydrouracil ⇌ H(+) + N-carbamoyl-beta-alaninate  (intracellular)
   Genes: hydA [Apar_0244] or MetaCyc_GH57_169_MONOMER or MetaCyc_GH57_254_MONOMER
   KEGG R02269

Genes: hydA, MetaCyc_GH57_169_MONOMER, MetaCyc_GH57_254_MONOMER, APAR_RS05490, MetaCyc_GH57_1106_MONOMER, coaE, MetaCyc_GH57_981_MONOMER, acpS, MetaCyc_GH57_1288_MONOMER, APAR_RS00590, coaBC, MetaCyc_GH57_760_MONOMER, coaD, MetaCyc_GH57_886_MONOMER